One subsystem of KBase model GCF_001553955.1, a genome-scale metabolic model of Faucicola osloensis: 18 reactions and 20 genes.
The model file names no subsystems; reactions are grouped by the subsystem or pathway that their identifiers have in BiGG, VMH, KEGG or MetaCyc, so a group may be only a fragment of its pathway.

1. Cob(1)alamin transport via ABC system, EC 3.6.3.33
   H2O [cytosol] + ATP [cytosol] + Cbl [extracellular space] → ADP [cytosol] + Phosphate [cytosol] + H+ [cytosol] + Cbl [cytosol]
   Genes: AXE82_RS02650

2. arginine/ornithine antiporter
   L-Arginine [extracellular space] + Ornithine [cytosol] ⇌ L-Arginine [cytosol] + Ornithine [extracellular space]
   Genes: AXE82_RS00855

3. nonpolar-amino-acid-transporting ATPase, EC 3.6.3.22
   H2O [cytosol] + ATP [cytosol] + L-Methionine [extracellular space] → ADP [cytosol] + Phosphate [cytosol] + L-Methionine [cytosol] + H+ [cytosol]
   Genes: AXE82_RS06055 and AXE82_RS06060

4. ATP phosphohydrolase (polar-amino-acid-importing), EC 3.6.3.21
   H2O [cytosol] + ATP [cytosol] + L-Histidine [extracellular space] → ADP [cytosol] + Phosphate [cytosol] + H+ [cytosol] + L-Histidine [cytosol]
   Genes: AXE82_RS03860

5. ethanesulfonate transport via ABC system
   H2O [cytosol] + ATP [cytosol] + ethanesulfonate [extracellular space] → ADP [cytosol] + Phosphate [cytosol] + H+ [cytosol] + ethanesulfonate [cytosol]
   Genes: AXE82_RS04755 and AXE82_RS04765 and AXE82_RS04760

6. ATP phosphohydrolase (taurine-importing), EC 3.6.3.36, 3.A.1.17.-
   H2O [cytosol] + ATP [cytosol] + Taurine [extracellular space] → ADP [cytosol] + Phosphate [cytosol] + H+ [cytosol] + Taurine [cytosol]
   Genes: (AXE82_RS04755 and AXE82_RS04765 and AXE82_RS04760) or AXE82_RS09720 or tauA or AXE82_RS09715

7. spermidine transport via ABC system, EC 3.6.3.31
   H2O [cytosol] + ATP [cytosol] + Spermidine [extracellular space] → ADP [cytosol] + Phosphate [cytosol] + H+ [cytosol] + Spermidine [cytosol]
   Genes: potB and potA and potC and AXE82_RS03335

8. D-methionine transport via ABC system, EC 7.4.2.j
   H2O [cytosol] + ATP [cytosol] + D-Methionine [extracellular space] → ADP [cytosol] + Phosphate [cytosol] + H+ [cytosol] + D-Methionine [cytosol]
   Genes: AXE82_RS06055 and AXE82_RS06060

9. putrescine transport via ABC system, EC 3.6.3.31
   H2O [cytosol] + ATP [cytosol] + Putrescine [extracellular space] → ADP [cytosol] + Phosphate [cytosol] + H+ [cytosol] + Putrescine [cytosol]
   Genes: potB and potA and potC and AXE82_RS03335

10. ATP phosphohydrolase (polar-amino-acid-importing), EC 3.6.3.21
   H2O [cytosol] + ATP [cytosol] + L-Aspartate [extracellular space] → ADP [cytosol] + Phosphate [cytosol] + L-Aspartate [cytosol] + H+ [cytosol]
   Genes: AXE82_RS04030 and AXE82_RS04035 and AXE82_RS04045 and AXE82_RS04040

11. ATP phosphohydrolase (polar-amino-acid-importing), EC 3.6.3.21
   H2O [cytosol] + ATP [cytosol] + L-Glutamate [extracellular space] → ADP [cytosol] + Phosphate [cytosol] + L-Glutamate [cytosol] + H+ [cytosol]
   Genes: AXE82_RS04030 and AXE82_RS04035 and AXE82_RS04045 and AXE82_RS04040

12. Isethionate transport via ABC system
   H2O [cytosol] + ATP [cytosol] + Isethionate [extracellular space] → ADP [cytosol] + Phosphate [cytosol] + H+ [cytosol] + Isethionate [cytosol]
   Genes: AXE82_RS04755 and AXE82_RS04765 and AXE82_RS04760

13. butanesulfonate transport via ABC system
   H2O [cytosol] + ATP [cytosol] + butanesulfonate [extracellular space] → ADP [cytosol] + Phosphate [cytosol] + H+ [cytosol] + butanesulfonate [cytosol]
   Genes: AXE82_RS04755 and AXE82_RS04765 and AXE82_RS04760

14. ATP phosphohydrolase (polar-amino-acid-importing), EC 3.6.3.21, 3.A.1.3.-
   H2O [cytosol] + ATP [cytosol] + L-Arginine [extracellular space] → ADP [cytosol] + Phosphate [cytosol] + L-Arginine [cytosol] + H+ [cytosol]
   Genes: AXE82_RS03845

15. sulfoacetate transport via ABC system
   H2O [cytosol] + ATP [cytosol] + Sulfoacetate [extracellular space] → ADP [cytosol] + Phosphate [cytosol] + H+ [cytosol] + Sulfoacetate [cytosol]
   Genes: AXE82_RS04755 and AXE82_RS04765 and AXE82_RS04760

16. methanesulfonate transport via ABC system
   H2O [cytosol] + ATP [cytosol] + methanesulfonate [extracellular space] → ADP [cytosol] + Phosphate [cytosol] + H+ [cytosol] + methanesulfonate [cytosol]
   Genes: AXE82_RS04755 and AXE82_RS04765 and AXE82_RS04760

17. D-glucose transport via PEP:Pyr PTS
   D-Glucose [extracellular space] + Phosphoenolpyruvate [cytosol] → Pyruvate [cytosol] + D-glucose-6-phosphate [cytosol]

18. manganese transport in via proton symport, EC 2.A.55.-.-
   Mn2+ [extracellular space] + H+ [extracellular space] → Mn2+ [cytosol] + H+ [cytosol]

Subsystem: Transport, Inner Membrane